One subsystem of AGORA2 Staphylococcus aureus subsp aureus 21195, a genome-scale metabolic model of Staphylococcus aureus subsp aureus 21195, version 2.01: 9 reactions and 14 genes.

1. Acetyl Coenzyme A C-Acetyltransferase, EC 2.3.1.9
   2 Acetyl-CoA ⇌ Acetoacetyl-CoA + CoA  (cytosol)
   Genes: (SA21195_RS06730 or SA21195_RS16845 or SA21195_RS07385) or (SA21195_RS07385 or SA21195_RS16845)

2. anthranilate synthase, EC 4.1.3.27
   chorismate + L-glutamine → anthranilate + L-glutamate + H+ + Pyruvate  (cytosol)
   Genes: 904728.3.1426_1.peg or 904728.3.1427_2.peg

3. anthranilate phosphoribosyltransferase, EC 2.4.2.18
   anthranilate + 5-Phospho-alpha-D-ribose 1-diphosphate → Diphosphate + N-(5-Phospho-D-ribosyl)anthranilate  (cytosol)
   Genes: 904728.3.1428_5.peg

4. phosphoribosylanthranilate isomerase, EC 5.3.1.24
   N-(5-Phospho-D-ribosyl)anthranilate ⇌ 1-(2-Carboxyphenylamino)-1-deoxy-D-ribulose 5-phosphate  (cytosol)
   Genes: 904728.3.1430_6.peg

5. indole-3-glycerol-phosphate synthase, EC 4.1.1.48
   1-(2-Carboxyphenylamino)-1-deoxy-D-ribulose 5-phosphate + H+ → C-(3-Indolyl)-glycerol 3-phosphate + CO2 + H2O  (cytosol)
   Genes: 904728.3.1429_9.peg

6. tryptophan synthase (indoleglycerol phosphate), EC 4.2.1.20
   C-(3-Indolyl)-glycerol 3-phosphate + L-serine → Glyceraldehyde 3-phosphate + H2O + L-tryptophan  (cytosol)
   Genes: 904728.3.1431_11.peg or 904728.3.1432_10.peg

7. (1S,2R)-1-C-(indol-3-yl)glycerol 3-phosphate, EC 4.2.1.20
   C-(3-Indolyl)-glycerol 3-phosphate ⇌ Glyceraldehyde 3-phosphate + Indole  (cytosol)
   Genes: SA21195_RS11255 and SA21195_RS11250

8. tryptophan synthase (indole), EC 4.2.1.122, 4.2.1.20
   Indole + L-serine → H2O + L-tryptophan  (cytosol)
   Genes: SA21195_RS11250 and SA21195_RS11255

9. anthranilate synthase 2, EC 4.1.3.27
   chorismate + Ammonium → anthranilate + H2O + H+ + Pyruvate  (cytosol)
   Genes: SA21195_RS11225 and SA21195_RS11230

Genes: SA21195_RS06730, SA21195_RS16845, SA21195_RS07385, 904728.3.1428_5.peg, 904728.3.1426_1.peg, 904728.3.1427_2.peg, SA21195_RS11225, SA21195_RS11230, 904728.3.1429_9.peg, 904728.3.1430_6.peg, 904728.3.1431_11.peg, 904728.3.1432_10.peg, SA21195_RS11250, SA21195_RS11255

Subsystem: Tryptophan metabolism